# Metabolic pathways - Bacillus altitudinis (part 6 of 7)
KEGG pathway balt01100
Organism: Bacillus altitudinis (Prokaryotes > Bacteria > Bacilli > Bacillus)
Genes are placed on KEGG's reference pathway by orthology. The organism may not use every step.

[Further reactions]
(S)-2-Methylbutanoyl-CoA <=> [Dihydrolipoyllysine-residue (2-methylpropanoyl)transferase] S-(2-methylbutanoyl)dihydrolipoyllysine. (S)-2-Methylbutanoyl-CoA + Enzyme N6-(dihydrolipoyl)lysine <=> CoA + [Dihydrolipoyllysine-residue (2-methylpropanoyl)transferase] S-(2-methylbutanoyl)dihydrolipoyllysine (R03174, EC 2.3.1.168). Catalysed by 2-oxoisovalerate dehydrogenase E2 component (dihydrolipoyl transacylase): CFN77_11475.
alpha-D-Glucose <=> D-Fructose (R00878, EC 5.3.1.5). Catalysed by xylose isomerase: xylA (CFN77_09875).
D-Fructose <=> D-Fructose 6-phosphate. ATP + D-Fructose <=> ADP + D-Fructose 6-phosphate (R00760, EC 2.7.1.4). Catalysed by fructokinase: CFN77_01400, CFN77_16090.
D-Fructose 1-phosphate <=> Glycerone phosphate. D-Fructose 1-phosphate <=> Glycerone phosphate + D-Glyceraldehyde (R02568, EC 4.1.2.13). Catalysed by fructose-bisphosphate aldolase, class II: CFN77_17770.
D-Fructose 1-phosphate <=> D-Fructose 1,6-bisphosphate. ATP + D-Fructose 1-phosphate <=> ADP + D-Fructose 1,6-bisphosphate (R13203, EC 2.7.1.56). Catalysed by 1-phosphofructokinase: pfkB (CFN77_07330).
D-Fructose <=> D-Fructose 1-phosphate. Protein N(pi)-phospho-L-histidine + D-Fructose <=> Protein histidine + D-Fructose 1-phosphate (R03232, EC 2.7.1.202). Catalysed by fructose PTS system EIIA component: CFN77_01420, CFN77_09550; fructose PTS system EIIB component: CFN77_01415; fructose PTS system EIIBC or EIIC component: CFN77_01410, CFN77_07335, CFN77_09555.
beta-D-Glucose <=> beta-D-Glucose 6-phosphate. ATP + beta-D-Glucose <=> ADP + beta-D-Glucose 6-phosphate (R01600, EC 2.7.1.2). Catalysed by glucokinase: CFN77_11850.
alpha-D-Glucose 6-phosphate <=> alpha-D-Glucose. Protein N(pi)-phospho-L-histidine + D-Glucose <=> Protein histidine + alpha-D-Glucose 6-phosphate (R02738, EC 2.7.1.199). Catalysed by sugar PTS system EIIA component: CFN77_10515; glucose PTS system EIICBA or EIICB component: CFN77_07065.
CTP <=> CMP. CTP + H2O <=> CMP + Diphosphate (R00515, EC 3.6.1.-). Catalysed by nucleoside triphosphate pyrophosphatase: CFN77_13035.
CMP <=> Cytidine. CMP + H2O <=> Cytidine + Orthophosphate (R00511, EC 3.1.3.5). Catalysed by 2',3'-cyclic-nucleotide 2'-phosphodiesterase / 3'-nucleotidase / 5'-nucleotidase: CFN77_03850.
Cytidine <=> Uridine. Cytidine + H2O <=> Uridine + Ammonia (R01878, EC 3.5.4.5). Catalysed by cytidine deaminase: CFN77_09425, CFN77_12095.
Cytidine <=> Cytosine. Cytidine + Orthophosphate <=> Cytosine + alpha-D-Ribose 1-phosphate (R02296, EC 2.4.2.2). Catalysed by pyrimidine-nucleoside phosphorylase: CFN77_18920.
CMP <=> Cytidine. ATP + Cytidine <=> ADP + CMP (R00513, EC 2.7.1.48). Catalysed by uridine kinase: CFN77_12655.
CMP <=> Cytidine. UTP + Cytidine <=> UDP + CMP (R00516). Catalysed by uridine kinase: CFN77_12655.
CMP <=> Cytidine. GTP + Cytidine <=> GDP + CMP (R00517, EC 2.7.1.48). Catalysed by uridine kinase: CFN77_12655.
CMP <=> Cytidine. dATP + Cytidine <=> dADP + CMP (R01548). Catalysed by uridine kinase: CFN77_12655.
CMP <=> Cytidine. dGTP + Cytidine <=> dGDP + CMP (R02091). Catalysed by uridine kinase: CFN77_12655.
CMP <=> Cytidine. dCTP + Cytidine <=> dCDP + CMP (R02371). Catalysed by uridine kinase: CFN77_12655.
CMP <=> Cytidine. dUTP + Cytidine <=> dUDP + CMP (R02372). Catalysed by uridine kinase: CFN77_12655.
CDP <=> CMP. ATP + CMP <=> ADP + CDP (R00512, EC 2.7.4.25). Catalysed by CMP/dCMP kinase: CFN77_10855.
dUDP <=> dUMP. ATP + dUMP <=> ADP + dUDP (R02098, EC 2.7.4.9). Catalysed by dTMP kinase: CFN77_00210.
dUMP <=> dCMP. dCMP + H2O <=> dUMP + Ammonia (R01663, EC 3.5.4.12). Catalysed by dCMP deaminase: CFN77_12240.
L-Lysine <=> (3S)-3,6-Diaminohexanoate (R00461, EC 5.4.3.2). Catalysed by lysine 2,3-aminomutase: ablA (CFN77_10190).
D-Lysine <=> 6-Amino-2-oxohexanoate. D-Lysine + 2-Oxo acid <=> 6-Amino-2-oxohexanoate + D-Amino acid (R02851, EC 2.6.1.21). Catalysed by D-alanine transaminase: dat.
L-Serine <=> Dehydroalanine. L-Serine <=> Dehydroalanine + H2O (R00590, EC 4.3.1.17). Catalysed by L-serine dehydratase: sdaAB, sdaAA.
L-Serine <=> 5,10-Methylenetetrahydromethanopterin. L-Serine + 5,6,7,8-Tetrahydromethanopterin <=> 5,10-Methylenetetrahydromethanopterin + Glycine + H2O (R09099, EC 2.1.2.1). Catalysed by glycine hydroxymethyltransferase: CFN77_17670.
D-Glycerate <=> 2-Hydroxy-3-oxopropanoate. D-Glycerate + NAD+ <=> 2-Hydroxy-3-oxopropanoate + NADH + H+ (R01745, EC 1.1.1.60). Catalysed by 2-hydroxy-3-oxopropionate reductase: CFN77_18780.
D-Glycerate <=> 2-Hydroxy-3-oxopropanoate. D-Glycerate + NADP+ <=> 2-Hydroxy-3-oxopropanoate + NADPH + H+ (R01747, EC 1.1.1.60). Catalysed by 2-hydroxy-3-oxopropionate reductase: CFN77_18780.
Chitobiose <=> N-Acetyl-D-glucosamine. Chitobiose + H2O <=> 2 N-Acetyl-D-glucosamine (R00022, EC 3.2.1.52). Catalysed by beta-N-acetylhexosaminidase: CFN77_01030.
Uroporphyrinogen I <=> Coproporphyrinogen I. Uroporphyrinogen I <=> Coproporphyrinogen I + 4 CO2 (R04972, EC 4.1.1.37). Catalysed by uroporphyrinogen decarboxylase: hemE.
Heme <=> Heme O. Heme + H2O + trans,trans-Farnesyl diphosphate <=> Heme O + Diphosphate (R07411, EC 2.5.1.141). Catalysed by heme o synthase: CFN77_07580.
Heme O <=> Heme A. Heme O + H2O + 2 Acceptor <=> Heme A + 2 Reduced acceptor (R07412, EC 1.17.99.9). Catalysed by heme a synthase: CFN77_07575.
Hydroxyproline <=> L-1-Pyrroline-3-hydroxy-5-carboxylate. Hydroxyproline + NAD+ <=> L-1-Pyrroline-3-hydroxy-5-carboxylate + NADH + H+ (R03291, EC 1.5.1.2). Catalysed by pyrroline-5-carboxylate reductase: proC.
Hydroxyproline <=> L-1-Pyrroline-3-hydroxy-5-carboxylate. Hydroxyproline + NADP+ <=> L-1-Pyrroline-3-hydroxy-5-carboxylate + NADPH + H+ (R03293, EC 1.5.1.2). Catalysed by pyrroline-5-carboxylate reductase: proC.
alpha-D-Ribose 1-phosphate <=> D-Ribose 5-phosphate (R01057, EC 5.4.2.2, 5.4.2.7). Catalysed by phosphoglucomutase: CFN77_04730; phosphopentomutase: deoB (CFN77_11160).
UMP <=> UTP. UTP + H2O <=> UMP + Diphosphate (R00662, EC 3.6.1.-). Catalysed by nucleoside triphosphate pyrophosphatase: CFN77_13035.
UMP <=> Uridine. UMP + H2O <=> Uridine + Orthophosphate (R00963, EC 3.1.3.5). Catalysed by 2',3'-cyclic-nucleotide 2'-phosphodiesterase / 3'-nucleotidase / 5'-nucleotidase: CFN77_03850.
UMP <=> Uracil. UMP + Diphosphate <=> Uracil + 5-Phospho-alpha-D-ribose 1-diphosphate (R00966, EC 2.4.2.9). Catalysed by uracil phosphoribosyltransferase: CFN77_17665; pyrimidine operon attenuation protein / uracil phosphoribosyltransferase: pyrR (CFN77_07910).
UMP <=> Uridine. UTP + Uridine <=> UDP + UMP (R00967). Catalysed by uridine kinase: CFN77_12655.
UMP <=> Uridine. GTP + Uridine <=> GDP + UMP (R00968, EC 2.7.1.48). Catalysed by uridine kinase: CFN77_12655.
UMP <=> Uridine. ITP + Uridine <=> IDP + UMP (R00970). Catalysed by uridine kinase: CFN77_12655.
UMP <=> Uridine. dGTP + Uridine <=> dGDP + UMP (R01880). Catalysed by uridine kinase: CFN77_12655.
UMP <=> Uridine. dTTP + Uridine <=> dTDP + UMP (R02097). Catalysed by uridine kinase: CFN77_12655.
UMP <=> Uridine. dCTP + Uridine <=> dCDP + UMP (R02327). Catalysed by uridine kinase: CFN77_12655.
UMP <=> Uridine. dUTP + Uridine <=> dUDP + UMP (R02332). Catalysed by uridine kinase: CFN77_12655.
Thiamin diphosphate <=> Thiamin monophosphate. Thiamin diphosphate + H2O <=> Thiamin monophosphate + Orthophosphate (R00615, EC 3.6.1.-). Catalysed by ribosome biogenesis GTPase / thiamine phosphate phosphatase: rsgA.
Thiamin diphosphate <=> Thiamin triphosphate. Thiamin diphosphate + ADP <=> Thiamin triphosphate + AMP (R11319, EC 2.7.4.3). Catalysed by adenylate kinase: CFN77_00845.
Inositol 1-phosphate <=> myo-Inositol. Inositol 1-phosphate + H2O <=> myo-Inositol + Orthophosphate (R01185, EC 3.1.3.25). Catalysed by myo-inositol-1(or 4)-monophosphatase: CFN77_07480.
Links Menaquinol and Menaquinone. 2 Menaquinol + Oxygen + n H+ <=> 2 Menaquinone + 2 H2O + n H+ (R09492, EC 7.1.1.5). Catalysed by cytochrome aa3-600 menaquinol oxidase subunit II: qoxA (CFN77_18305); cytochrome aa3-600 menaquinol oxidase subunit I: qoxB (CFN77_18300); cytochrome aa3-600 menaquinol oxidase subunit III: qoxC (CFN77_18295); cytochrome aa3-600 menaquinol oxidase subunit IV: qoxD (CFN77_18290).
Menaquinone <=> Menaquinol. Menaquinone + H+ + NADH <=> Menaquinol + NAD+ (R02964, EC 1.6.5.2). Catalysed by NAD(P)H dehydrogenase (quinone): CFN77_02245, CFN77_13950; NAD(P)H dehydrogenase (quinone): CFN77_04595, CFN77_19625; NAD(P)H dehydrogenase (quinone): CFN77_09155.
2-Polyprenyl-6-methoxy-1,4-benzoquinone <=> 2-Polyprenyl-3-methyl-6-methoxy-1,4-benzoquinone. 2-Polyprenyl-6-methoxy-1,4-benzoquinone + S-Adenosyl-L-methionine <=> 2-Polyprenyl-3-methyl-6-methoxy-1,4-benzoquinone + S-Adenosyl-L-homocysteine (R08774). Catalysed by demethylmenaquinone methyltransferase / 2-methoxy-6-polyprenyl-1,4-benzoquinol methylase: CFN77_10765.
Links Ubiquinol and Ubiquinone. 2 Ubiquinol + Oxygen + 4 H+ <=> 2 Ubiquinone + 2 H2O + 4 H+ (R11325, EC 7.1.1.7). Catalysed by cytochrome bd ubiquinol oxidase subunit I: CFN77_14560, CFN77_18575; cytochrome bd ubiquinol oxidase subunit II: CFN77_14565, cydB (CFN77_18570).
L-Homocysteine <=> Hydrogen sulfide. L-Homocysteine + H2O <=> Hydrogen sulfide + Ammonia + 2-Oxobutanoate (R01283, EC 4.4.1.2). Catalysed by cystathionine gamma-lyase / homocysteine desulfhydrase: CFN77_12615.
L-Homocysteine <=> L-Methionine. S-Methyl-L-methionine + L-Homocysteine <=> 2 L-Methionine (R11063, EC 2.1.1.10). Catalysed by homocysteine S-methyltransferase: CFN77_01460.
meso-2,6-Diaminoheptanedioate <=> UDP-N-acetylmuramoyl-L-alanyl-gamma-D-glutamyl-meso-2,6-diaminopimelate. ATP + UDP-N-acetylmuramoyl-L-alanyl-D-glutamate + meso-2,6-Diaminoheptanedioate <=> ADP + Orthophosphate + UDP-N-acetylmuramoyl-L-alanyl-gamma-D-glutamyl-meso-2,6-diaminopimelate (R02788, EC 6.3.2.13). Catalysed by UDP-N-acetylmuramoyl-L-alanyl-D-glutamate--2,6-diaminopimelate ligase: CFN77_07740.
UDP-N-acetylmuramoyl-L-alanyl-gamma-D-glutamyl-meso-2,6-diaminopimelate <=> UDP-N-acetylmuramoyl-L-alanyl-D-glutamyl-6-carboxy-L-lysyl-D-alanyl-D-alanine. ATP + UDP-N-acetylmuramoyl-L-alanyl-gamma-D-glutamyl-meso-2,6-diaminopimelate + D-Alanyl-D-alanine <=> ADP + Orthophosphate + UDP-N-acetylmuramoyl-L-alanyl-D-glutamyl-6-carboxy-L-lysyl-D-alanyl-D-alanine (R04617, EC 6.3.2.10). Catalysed by UDP-N-acetylmuramoyl-tripeptide--D-alanyl-D-alanine ligase: murF (CFN77_02550).
UDP-N-acetylmuramoyl-L-alanyl-D-glutamyl-6-carboxy-L-lysyl-D-alanyl-D-alanine <=> Undecaprenyl-diphospho-N-acetylmuramoyl-L-alanyl-D-glutamyl-meso-2,6-diaminopimeloyl-D-alanyl-D-alanine. UDP-N-acetylmuramoyl-L-alanyl-D-glutamyl-6-carboxy-L-lysyl-D-alanyl-D-alanine + di-trans,poly-cis-Undecaprenyl phosphate <=> UMP + Undecaprenyl-diphospho-N-acetylmuramoyl-L-alanyl-D-glutamyl-meso-2,6-diaminopimeloyl-D-alanyl-D-alanine (R05630, EC 2.7.8.13). Catalysed by phospho-N-acetylmuramoyl-pentapeptide-transferase: CFN77_07745.
Undecaprenyl-diphospho-N-acetylmuramoyl-L-alanyl-D-glutamyl-meso-2,6-diaminopimeloyl-D-alanyl-D-alanine <=> Undecaprenyl-diphospho-N-acetylmuramoyl-(N-acetylglucosamine)-L-alanyl-D-glutamyl-meso-2,6-diaminopimeloyl-D-alanyl-D-alanine. Undecaprenyl-diphospho-N-acetylmuramoyl-L-alanyl-D-glutamyl-meso-2,6-diaminopimeloyl-D-alanyl-D-alanine + UDP-N-acetyl-alpha-D-glucosamine <=> Undecaprenyl-diphospho-N-acetylmuramoyl-(N-acetylglucosamine)-L-alanyl-D-glutamyl-meso-2,6-diaminopimeloyl-D-alanyl-D-alanine + UDP (R05032, EC 2.4.1.227). Catalysed by UDP-N-acetylglucosamine--N-acetylmuramyl-(pentapeptide) pyrophosphoryl-undecaprenol N-acetylglucosamine transferase: murG (CFN77_07760).
Sucrose <=> D-Glucose + D-Fructose. Sucrose + H2O <=> D-Fructose + D-Glucose (R00801, EC 3.2.1.26). Catalysed by beta-fructofuranosidase: CFN77_18235.
alpha,alpha'-Trehalose 6-phosphate <=> D-Glucose. H2O + alpha,alpha'-Trehalose 6-phosphate <=> D-Glucose + D-Glucose 6-phosphate (R00837, EC 3.2.1.93). Catalysed by trehalose-6-phosphate hydrolase: treC (CFN77_03835).
Cellulose <=> Cellodextrin. Cellulose + H2O <=> Cellulose + Cellodextrin (R11307, EC 3.2.1.4). Catalysed by endoglucanase: CFN77_08475.
Cellodextrin <=> Cellobiose (R11308, EC 3.2.1.4). Catalysed by endoglucanase: CFN77_08475.
D-Glucuronolactone <=> D-Glucarate. D-Glucuronolactone + NAD+ + 2 H2O <=> D-Glucarate + NADH + H+ (R02957, EC 1.2.1.3). Catalysed by aldehyde dehydrogenase (NAD+): CFN77_09595, CFN77_10025, CFN77_18185.
L-Arabinose <=> L-Ribulose (R01761, EC 5.3.1.4). Catalysed by L-arabinose isomerase: CFN77_12410.
O-Succinyl-L-homoserine <=> 2-Oxobutanoate. O-Succinyl-L-homoserine + H2O <=> 2-Oxobutanoate + Succinate + Ammonia (R00999, EC 2.5.1.48). Catalysed by cystathionine gamma-synthase: CFN77_05925.
O-Succinyl-L-homoserine <=> L-Homocysteine. O-Succinyl-L-homoserine + Hydrogen sulfide <=> L-Homocysteine + Succinate (R01288, EC 2.5.1.48). Catalysed by cystathionine gamma-synthase: CFN77_05925.
Indole-3-acetaldehyde <=> Indole-3-acetate. Indole-3-acetaldehyde + NAD+ + H2O <=> Indole-3-acetate + NADH + H+ (R02678, EC 1.2.1.3). Catalysed by aldehyde dehydrogenase (NAD+): CFN77_09595, CFN77_10025, CFN77_18185.
(Indol-3-yl)acetamide <=> Indole-3-acetate. (Indol-3-yl)acetamide + H2O <=> Indole-3-acetate + Ammonia (R03096, EC 3.5.1.4). Catalysed by amidase: CFN77_01505.
3-Hydroxyanthranilate <=> Cinnavalininate. 2 3-Hydroxyanthranilate + 4 Oxygen <=> Cinnavalininate + 2 Superoxide + 2 Hydrogen peroxide + 2 H+ (R02670, EC 1.11.1.6). Catalysed by catalase: CFN77_04760, CFN77_19620.
Nicotinate D-ribonucleotide <=> Nicotinate. Nicotinate D-ribonucleotide + Diphosphate + ADP + Orthophosphate <=> Nicotinate + 5-Phospho-alpha-D-ribose 1-diphosphate + ATP + H2O + H+ (R01724, EC 6.3.4.21). Catalysed by nicotinate phosphoribosyltransferase: CFN77_15325.
Nicotinate D-ribonucleotide <=> Nicotinate D-ribonucleoside. Nicotinate D-ribonucleotide + H2O <=> Nicotinate D-ribonucleoside + Orthophosphate (R03346, EC 3.1.3.5). Catalysed by 2',3'-cyclic-nucleotide 2'-phosphodiesterase / 3'-nucleotidase / 5'-nucleotidase: CFN77_03850.
Nicotinate D-ribonucleoside <=> Nicotinate. Nicotinate D-ribonucleoside + Orthophosphate <=> Nicotinate + alpha-D-Ribose 1-phosphate + H+ (R02295, EC 2.4.2.1). Catalysed by purine-nucleoside phosphorylase: CFN77_11155; purine-nucleoside phosphorylase: deoD.
NAD+ <=> NADP+. ATP + NAD+ <=> ADP + NADP+ (R00104, EC 2.7.1.23). Catalysed by NAD+ kinase: CFN77_05790, CFN77_13895.
NAD+ <=> Nicotinamide. NAD+ + Histone N6-acetyl-L-lysine + H2O <=> Nicotinamide + Histone-L-lysine + O-Acetyl-ADP-ribose + H+ (R10633, EC 2.3.1.286). Catalysed by NAD-dependent protein deacetylase/lipoamidase: CFN77_04860.
NAD+ <=> Nicotinamide. NAD+ + Protein N6-acetyl-L-lysine + H2O <=> Nicotinamide + Protein lysine + O-Acetyl-ADP-ribose + H+ (R10634, EC 2.3.1.286). Catalysed by NAD-dependent protein deacetylase/lipoamidase: CFN77_04860.
dGDP <=> dGTP. dGTP + Pyruvate <=> dGDP + Phosphoenolpyruvate (R01858, EC 2.7.1.40). Catalysed by pyruvate kinase: pyk.
dGDP <=> dGMP. ATP + dGMP <=> ADP + dGDP (R02090, EC 2.7.4.8). Catalysed by guanylate kinase: CFN77_08020.
dCDP <=> dCMP. ATP + dCMP <=> ADP + dCDP (R01665, EC 2.7.4.25). Catalysed by CMP/dCMP kinase: CFN77_10855.
4-Methyl-2-oxopentanoate <=> L-Leucine. L-Leucine + H2O + NAD+ <=> 4-Methyl-2-oxopentanoate + Ammonia + NADH + H+ (R01088, EC 1.4.1.9). Catalysed by leucine dehydrogenase: CFN77_11500.
Links Enzyme N6-(lipoyl)lysine + 4-Methyl-2-oxopentanoate and [Dihydrolipoyllysine-residue (2-methylpropanoyl)transferase] S-(3-methylbutanoyl)dihydrolipoyllysine. 4-Methyl-2-oxopentanoate + Enzyme N6-(lipoyl)lysine <=> [Dihydrolipoyllysine-residue (2-methylpropanoyl)transferase] S-(3-methylbutanoyl)dihydrolipoyllysine + CO2 (R01702, EC 1.2.4.4). Catalysed by 2-oxoisovalerate dehydrogenase E1 component subunit alpha: CFN77_11485; 2-oxoisovalerate dehydrogenase E1 component subunit beta: CFN77_11480.
1,4-beta-D-Mannan <=> D-Mannose. 1,4-beta-D-Mannan + (n-1) H2O <=> n D-Mannose (R01332, EC 3.2.1.78). Catalysed by mannan endo-1,4-beta-mannosidase: CFN77_08490.
L-Alanine <=> Pyruvate. L-Alanine + NAD+ + H2O <=> Pyruvate + Ammonia + NADH + H+ (R00396, EC 1.4.1.1). Catalysed by alanine dehydrogenase: ald (CFN77_15415).
L-Alanine <=> D-Alanine (R00401, EC 5.1.1.1). Catalysed by alanine racemase: alr (CFN77_02595), alr (CFN77_06405).
2,3-Dihydroxytoluene <=> 2-Hydroxy-6-keto-2,4-heptadienoate. 2,3-Dihydroxytoluene + Oxygen <=> 2-Hydroxy-6-keto-2,4-heptadienoate (R04089, EC 1.13.11.2). Catalysed by catechol 2,3-dioxygenase: CFN77_18635.
Formate <=> Oxalate. Oxalate <=> Formate + CO2 (R00522, EC 4.1.1.2). Catalysed by oxalate decarboxylase: CFN77_04215, CFN77_15605.
N(omega)-Hydroxyarginine <=> Nitric oxide. 2 N(omega)-Hydroxyarginine + Reduced flavodoxin + 2 Oxygen <=> 2 L-Citrulline + 2 Nitric oxide + Oxidized flavodoxin + 2 H2O (R11713, EC 1.14.14.47). Catalysed by nitric-oxide synthase, bacterial: CFN77_03755.
4-Guanidinobutanamide <=> 4-Guanidinobutanoate. 4-Guanidinobutanamide + H2O <=> 4-Guanidinobutanoate + Ammonia (R03180, EC 3.5.1.4). Catalysed by amidase: CFN77_01505.
D-Arginine <=> 5-Guanidino-2-oxopentanoate. D-Arginine + 2-Oxo acid <=> 5-Guanidino-2-oxopentanoate + D-Amino acid (R02924, EC 2.6.1.21). Catalysed by D-alanine transaminase: dat.
L-Arginine <=> N(omega)-Hydroxyarginine. 2 L-Arginine + 2 Reduced flavodoxin + 2 Oxygen <=> 2 N(omega)-Hydroxyarginine + 2 Oxidized flavodoxin + 2 H2O (R11712, EC 1.14.14.47). Catalysed by nitric-oxide synthase, bacterial: CFN77_03755.
L-Citrulline <=> L-Arginine. 2 L-Arginine + 3 Reduced flavodoxin + 4 Oxygen <=> 2 L-Citrulline + 2 Nitric oxide + 3 Oxidized flavodoxin + 4 H2O (R11711, EC 1.14.14.47). Catalysed by nitric-oxide synthase, bacterial: CFN77_03755.
Indole <=> L-Tryptophan. L-Serine + Indole <=> L-Tryptophan + H2O (R00674, EC 4.2.1.20). Catalysed by tryptophan synthase alpha chain: CFN77_10705; tryptophan synthase beta chain: trpB.
Pyridoxamine phosphate <=> Pyridoxamine. ATP + Pyridoxamine <=> ADP + Pyridoxamine phosphate (R02493, EC 2.7.1.35). Catalysed by pyridoxine kinase: CFN77_18205.
D-Glucono-1,5-lactone <=> beta-D-Glucose. beta-D-Glucose + NAD+ <=> D-Glucono-1,5-lactone + NADH + H+ (R01520, EC 1.1.1.47). Catalysed by glucose 1-dehydrogenase: CFN77_01640, CFN77_11380.
D-Glucono-1,5-lactone <=> beta-D-Glucose. beta-D-Glucose + NADP+ <=> D-Glucono-1,5-lactone + NADPH + H+ (R01521, EC 1.1.1.47). Catalysed by glucose 1-dehydrogenase: CFN77_01640, CFN77_11380.
D-Gluconic acid <=> 6-Phospho-D-gluconate. ATP + D-Gluconic acid <=> ADP + 6-Phospho-D-gluconate (R01737, EC 2.7.1.12). Catalysed by gluconokinase: gntK (CFN77_19010).
2-Dehydro-3-deoxy-D-gluconate <=> (4S)-4,6-Dihydroxy-2,5-dioxohexanoate. 2-Dehydro-3-deoxy-D-gluconate + NAD+ <=> (4S)-4,6-Dihydroxy-2,5-dioxohexanoate + NADH + H+ (R01542, EC 1.1.1.127). Catalysed by 2-dehydro-3-deoxy-D-gluconate 5-dehydrogenase: kduD (CFN77_17230).
O-Phospho-L-serine <=> L-Cysteine. O-Phospho-L-serine + Hydrogen sulfide <=> L-Cysteine + Orthophosphate (R07274, EC 2.5.1.47). Catalysed by cysteine synthase: cysK.
Thiamine <=> 5-(2-Hydroxyethyl)-4-methylthiazole + 4-Amino-5-hydroxymethyl-2-methylpyrimidine. Thiamine + H2O <=> 4-Amino-5-hydroxymethyl-2-methylpyrimidine + 5-(2-Hydroxyethyl)-4-methylthiazole + H+ (R02133, EC 3.5.99.2). Catalysed by thiaminase (transcriptional activator TenA): tenA (CFN77_05810), tenA (CFN77_18870).
4-Amino-5-aminomethyl-2-methylpyrimidine <=> 4-Amino-5-hydroxymethyl-2-methylpyrimidine. 4-Amino-5-aminomethyl-2-methylpyrimidine + H2O <=> 4-Amino-5-hydroxymethyl-2-methylpyrimidine + Ammonia (R09993, EC 3.5.99.2). Catalysed by thiaminase (transcriptional activator TenA): tenA.
Thymine <=> Thymidine. Thymidine + Orthophosphate <=> Thymine + 2-Deoxy-D-ribose 1-phosphate (R01570, EC 2.4.2.2). Catalysed by pyrimidine-nucleoside phosphorylase: CFN77_18920.
Thymidine <=> dTMP. ATP + Thymidine <=> ADP + dTMP (R01567, EC 2.7.1.21). Catalysed by thymidine kinase: CFN77_17740.
dTTP <=> dTMP. dTTP + H2O <=> dTMP + Diphosphate (R11323, EC 3.6.1.-). Catalysed by nucleoside triphosphate pyrophosphatase: CFN77_13035.
Thymidine <=> dTMP. dTMP + H2O <=> Thymidine + Orthophosphate (R01569, EC 3.1.3.5). Catalysed by 2',3'-cyclic-nucleotide 2'-phosphodiesterase / 3'-nucleotidase / 5'-nucleotidase: CFN77_03850.
3-Hydroxypimeloyl-CoA <=> 3-Oxopimeloyl-CoA. 3-Hydroxypimeloyl-CoA + NAD+ <=> 3-Oxopimeloyl-CoA + NADH + H+ (R05305, EC 1.1.1.35). Catalysed by 3-hydroxyacyl-CoA dehydrogenase: CFN77_15795.
3-Oxopimeloyl-CoA <=> Glutaryl-CoA. 3-Oxopimeloyl-CoA + CoA <=> Glutaryl-CoA + Acetyl-CoA (R05586, EC 2.3.1.16). Catalysed by acetyl-CoA acyltransferase: CFN77_15790.
Biotin <=> Biotinyl-5'-AMP. ATP + Biotin <=> Diphosphate + Biotinyl-5'-AMP (R01074, EC 6.3.4.15). Catalysed by BirA family transcriptional regulator, biotin operon repressor / biotin---[acetyl-CoA-carboxylase] ligase: CFN77_10610, CFN77_13445.
Biotinyl-5'-AMP <=> Holo-[carboxylase]. Biotinyl-5'-AMP + Apo-[carboxylase] <=> AMP + Holo-[carboxylase] (R05145, EC 6.3.4.15). Catalysed by BirA family transcriptional regulator, biotin operon repressor / biotin---[acetyl-CoA-carboxylase] ligase: CFN77_10610, CFN77_13445.
HCO3- <=> CO2. HCO3- + H+ <=> CO2 + H2O (R10092, EC 4.2.1.1). Catalysed by carbonic anhydrase: CFN77_14540, CFN77_16585; carbonic anhydrase: CFN77_14415.
(S)-Ureidoglycine <=> Glycine. (S)-Ureidoglycine + Glyoxylate <=> Glycine + Oxalureate (R10908, EC 2.6.1.112). Catalysed by (S)-ureidoglycine---glyoxylate transaminase: CFN77_15615.
Tetrahydrobiopterin <=> 7,8-Dihydrobiopterin. Tetrahydrobiopterin + NADP+ <=> 7,8-Dihydrobiopterin + NADPH + H+ (R11765, EC 1.5.1.3). Catalysed by dihydrofolate reductase: CFN77_10305.
L-2,4-Diaminobutanoate <=> 1,3-Diaminopropane. L-2,4-Diaminobutanoate <=> 1,3-Diaminopropane + CO2 (R07650, EC 4.1.1.86). Catalysed by L-2,4-diaminobutyrate decarboxylase: CFN77_03815, CFN77_05445.
Reduced FMN <=> FMN. Reduced FMN + NADP+ <=> FMN + NADPH + H+ (R05706, EC 1.5.1.38). Catalysed by FMN reductase: ssuE; FMN reductase (NADPH): CFN77_18270.
Formaldehyde <=> Formate. Formaldehyde + NAD+ + H2O <=> Formate + NADH + H+ (R00604, EC 1.2.1.46). Catalysed by glutathione-independent formaldehyde dehydrogenase: fdhA (CFN77_12585).
S-(Hydroxymethyl)glutathione <=> S-Formylglutathione. S-(Hydroxymethyl)glutathione + NAD+ <=> S-Formylglutathione + NADH + H+ (R06983, EC 1.1.1.284). Catalysed by S-(hydroxymethyl)glutathione dehydrogenase / alcohol dehydrogenase: CFN77_01520.
Molybdoenzyme molybdenum cofactor <=> Guanylyl molybdenum cofactor. Molybdoenzyme molybdenum cofactor + GTP <=> Guanylyl molybdenum cofactor + Diphosphate (R11581, EC 2.7.7.77). Catalysed by molybdenum cofactor guanylyltransferase: CFN77_07270.
5-Oxoproline <=> L-Glutamate. ATP + 5-Oxoproline + 2 H2O <=> ADP + Orthophosphate + L-Glutamate (R00251, EC 3.5.2.9). Catalysed by 5-oxoprolinase (ATP-hydrolysing) subunit A: CFN77_02325.
Propanoate <=> Propanoyl-CoA. ATP + Propanoate + CoA <=> AMP + Diphosphate + Propanoyl-CoA (R00925, EC 6.2.1.1). Catalysed by acetyl-CoA synthetase: CFN77_09615, CFN77_13975, acsA.
Propanoate <=> Propanoyl phosphate. ATP + Propanoate <=> ADP + Propanoyl phosphate (R01353, EC 2.7.2.1). Catalysed by acetate kinase: CFN77_13860.
D-Tagatose 6-phosphate <=> D-Tagatose 1,6-bisphosphate. D-Tagatose 6-phosphate + ATP <=> D-Tagatose 1,6-bisphosphate + ADP (R03236, EC 2.7.1.11). Catalysed by 6-phosphofructokinase 1: CFN77_13770.
D-Tagatose 1,6-bisphosphate <=> D-Glyceraldehyde 3-phosphate. D-Tagatose 1,6-bisphosphate <=> Glycerone phosphate + D-Glyceraldehyde 3-phosphate (R01069, EC 4.1.2.40). Catalysed by tagatose 1,6-diphosphate aldolase GatY/KbaY: CFN77_09545.
D-Tagatose 6-phosphate <=> D-Tagatose 1,6-bisphosphate. CTP + D-Tagatose 6-phosphate <=> CDP + D-Tagatose 1,6-bisphosphate (R03237, EC 2.7.1.11). Catalysed by 6-phosphofructokinase 1: CFN77_13770.
D-Tagatose 6-phosphate <=> D-Tagatose 1,6-bisphosphate. UTP + D-Tagatose 6-phosphate <=> UDP + D-Tagatose 1,6-bisphosphate (R03238, EC 2.7.1.11). Catalysed by 6-phosphofructokinase 1: CFN77_13770.
D-Tagatose 6-phosphate <=> D-Tagatose 1,6-bisphosphate. ITP + D-Tagatose 6-phosphate <=> IDP + D-Tagatose 1,6-bisphosphate (R03239, EC 2.7.1.11). Catalysed by 6-phosphofructokinase 1: CFN77_13770.
myo-Inositol 4-phosphate <=> myo-Inositol. myo-Inositol 4-phosphate + H2O <=> myo-Inositol + Orthophosphate (R01186, EC 3.1.3.25). Catalysed by myo-inositol-1(or 4)-monophosphatase: CFN77_07480.
4-Aminobutyraldehyde <=> 4-Aminobutanoate. 4-Aminobutyraldehyde + NADP+ + H2O <=> 4-Aminobutanoate + NADPH + H+ (R01986, EC 1.2.1.3). Catalysed by aldehyde dehydrogenase (NAD+): CFN77_09595, CFN77_10025, CFN77_18185.
4-Aminobutyraldehyde <=> 4-Aminobutanoate. 4-Aminobutyraldehyde + NAD+ + H2O <=> 4-Aminobutanoate + NADH + H+ (R02549, EC 1.2.1.3). Catalysed by aldehyde dehydrogenase (NAD+): CFN77_09595, CFN77_10025, CFN77_18185.
Putrescine <=> N-Acetylputrescine. Acetyl-CoA + Putrescine <=> CoA + N-Acetylputrescine (R01154, EC 2.3.1.57). Catalysed by diamine N-acetyltransferase: CFN77_02865.
3,4-Dihydroxymandelaldehyde <=> 3,4-Dihydroxyphenylethyleneglycol. 3,4-Dihydroxyphenylethyleneglycol + NAD+ <=> 3,4-Dihydroxymandelaldehyde + NADH + H+ (R04880, EC 1.1.1.1). Catalysed by S-(hydroxymethyl)glutathione dehydrogenase / alcohol dehydrogenase: CFN77_01520.
N-Methylhydantoin <=> N-Carbamoylsarcosine. ATP + N-Methylhydantoin + 2 H2O <=> ADP + Orthophosphate + N-Carbamoylsarcosine (R03187, EC 3.5.2.14). Catalysed by N-methylhydantoinase A: CFN77_01980; N-methylhydantoinase B: CFN77_01985.
L-Glutamate 5-semialdehyde <=> L-Glutamate. L-Glutamate 5-semialdehyde + NAD+ + H2O <=> L-Glutamate + NADH + H+ (R00245, EC 1.2.1.88). Catalysed by 1-pyrroline-5-carboxylate dehydrogenase: pruA.
3'-Phosphoadenylyl sulfate <=> Adenylyl sulfate. 3'-Phosphoadenylyl sulfate + H2O <=> Adenylyl sulfate + Orthophosphate (R00508, EC 3.1.3.7). Catalysed by bifunctional oligoribonuclease and PAP phosphatase NrnA: CFN77_13810.
Galactitol <=> Galactitol 1-phosphate. Galactitol + Protein N(pi)-phospho-L-histidine <=> Galactitol 1-phosphate + Protein histidine (R05570, EC 2.7.1.200). Catalysed by galactitol PTS system EIIA component: CFN77_06525; galactitol PTS system EIIB component: CFN77_06535; galactitol PTS system EIIC component: CFN77_06530.
D-Galactose <=> D-Tagatose (R13545, EC 5.3.1.4). Catalysed by L-arabinose isomerase: CFN77_12410.
Arabinan <=> L-Arabinose. Arabinan + H2O <=> Arabinan + L-Arabinose (R01762, EC 3.2.1.55). Catalysed by alpha-L-arabinofuranosidase: CFN77_13510; arabinoxylan arabinofuranohydrolase: CFN77_09460.
Raffinose <=> Sucrose. Raffinose + H2O <=> D-Galactose + Sucrose (R01103, EC 3.2.1.22). Catalysed by alpha-galactosidase: CFN77_09470.
Raffinose <=> Melibiose. Raffinose + H2O <=> Melibiose + D-Fructose (R02410, EC 3.2.1.26). Catalysed by beta-fructofuranosidase: CFN77_18235.
Melibiose <=> D-Glucose. Melibiose + H2O <=> D-Galactose + D-Glucose (R01101, EC 3.2.1.22). Catalysed by alpha-galactosidase: CFN77_09470.
Stachyose <=> D-Gal alpha 1->6D-Gal alpha 1->6D-Glucose. Stachyose + H2O <=> D-Gal alpha 1->6D-Gal alpha 1->6D-Glucose + D-Fructose (R03635, EC 3.2.1.26). Catalysed by beta-fructofuranosidase: CFN77_18235.
D-Gal alpha 1->6D-Gal alpha 1->6D-Glucose <=> D-Galactose. D-Gal alpha 1->6D-Gal alpha 1->6D-Glucose + H2O <=> D-Galactose + Melibiose (R05549, EC 3.2.1.22). Catalysed by alpha-galactosidase: CFN77_09470.
Raffinose <=> Stachyose. Stachyose + H2O <=> Raffinose + D-Galactose (R03634, EC 3.2.1.22). Catalysed by alpha-galactosidase: CFN77_09470.
sn-Glycerol 3-phosphate <=> Glycerone phosphate. sn-Glycerol 3-phosphate + NAD+ <=> Glycerone phosphate + NADH + H+ (R00842, EC 1.1.1.94). Catalysed by glycerol-3-phosphate dehydrogenase (NAD(P)+): CFN77_10810.
sn-Glycerol 3-phosphate <=> Glycerone phosphate. sn-Glycerol 3-phosphate + NADP+ <=> Glycerone phosphate + NADPH + H+ (R00844, EC 1.1.1.94). Catalysed by glycerol-3-phosphate dehydrogenase (NAD(P)+): CFN77_10810.
sn-Glycerol 3-phosphate <=> Glycerol. ATP + Glycerol <=> ADP + sn-Glycerol 3-phosphate (R00847, EC 2.7.1.30). Catalysed by glycerol kinase: glpK (CFN77_04720).
sn-Glycerol 3-phosphate <=> Glycerone phosphate. sn-Glycerol 3-phosphate + FAD <=> Glycerone phosphate + FADH2 (R00848, EC 1.1.5.3). Catalysed by glycerol-3-phosphate dehydrogenase: CFN77_04725.
sn-Glycerol 3-phosphate <=> 1-Acyl-sn-glycerol 3-phosphate. Acyl phosphate + sn-Glycerol 3-phosphate <=> 1-Acyl-sn-glycerol 3-phosphate + Orthophosphate (R12241, EC 2.3.1.275). Catalysed by acyl phosphate:glycerol-3-phosphate acyltransferase: plsY (CFN77_09345).
1,2-Diacyl-sn-glycerol <=> Phosphatidate. ATP + 1,2-Diacyl-sn-glycerol <=> ADP + Phosphatidate (R02240, EC 2.7.1.107). Catalysed by diacylglycerol kinase (ATP): CFN77_03475.
1,2-Diacyl-sn-glycerol <=> 3-D-Glucosyl-1,2-diacylglycerol. UDP-glucose + 1,2-Diacyl-sn-glycerol <=> UDP + 3-D-Glucosyl-1,2-diacylglycerol (R02689, EC 2.4.1.315). Catalysed by processive 1,2-diacylglycerol beta-glucosyltransferase: CFN77_10365.
3-D-Glucosyl-1,2-diacylglycerol <=> Diglucosyldiacylglycerol. 3-D-Glucosyl-1,2-diacylglycerol + UDP-glucose <=> Diglucosyldiacylglycerol + UDP (R04377, EC 2.4.1.315). Catalysed by processive 1,2-diacylglycerol beta-glucosyltransferase: CFN77_10365.
Diglucosyldiacylglycerol <=> Glycerophosphoglycoglycerolipid. Phosphatidylglycerol + Diglucosyldiacylglycerol <=> 1,2-Diacyl-sn-glycerol + Glycerophosphoglycoglycerolipid (R05081, EC 2.7.8.20). Catalysed by lipoteichoic acid synthase: CFN77_03810, CFN77_04475, CFN77_11845, CFN77_16070.
alpha-Kojibiosyldiacylglycerol <=> Glycerophosphoglycoglycerolipid. Phosphatidylglycerol + alpha-Kojibiosyldiacylglycerol <=> 1,2-Diacyl-sn-glycerol + Glycerophosphoglycoglycerolipid (R10849, EC 2.7.8.20). Catalysed by lipoteichoic acid synthase: CFN77_03810, CFN77_04475, CFN77_11845, CFN77_16070.
N-Acetyl-D-glucosamine 6-phosphate <=> D-Glucosamine 6-phosphate. N-Acetyl-D-glucosamine 6-phosphate + H2O <=> D-Glucosamine 6-phosphate + Acetate (R02059, EC 3.5.1.25). Catalysed by N-acetylglucosamine-6-phosphate deacetylase: nagA (CFN77_16730).
